output_orthofinder_from_ec042 (PaulineGHG/aucomana): glycogen biosynthesis III (from alpha-maltose 1-phosphate)
Organism: an organism or community that the file does not name
3 reactions and 3 genes.

- α-D-glucopyranose 1-phosphate <=> D-glucopyranose 6-phosphate in the cytosol. phosphoglucomutase, encoded by EcHS_A0735.
- a (1→4)-α-D-glucan => a GlgE-glycogen in the cytosol. 1,4-alpha-glucan branching enzyme, encoded by EcHS_A3632.
- α,α-trehalose 6-phosphate + H2O => α,α-trehalose + phosphate in the cytosol. trehalose phosphatase, encoded by EcHS_A1994.

Genes: EcHS_A0735, EcHS_A3632, EcHS_A1994